One subsystem of AGORA2 Staphylococcus epidermidis NIH05005, a genome-scale metabolic model of Staphylococcus epidermidis NIH05005, version 2.01: 172 reactions and 138 genes (part 1 of 2).

reaction | equation | compartment | EC | gene rule | PMID
2-Oxobutanoate transport via proton symport, reversible | 2-Oxobutanoate [extracellular space] + H+ [extracellular space] <-> 2-Oxobutanoate [cytosol] + H+ [cytosol] | several | - | - | -
Acetaldehyde Reversible Transport | Acetaldehyde [extracellular space] <-> Acetaldehyde [cytosol] | several | - | - | -
N-Acetyl-D-glucosamine transport via PEP:Pyr PTS | N-acetyl-D-glucosamine [extracellular space] + Phosphoenolpyruvate [cytosol] -> N-acetyl-D-glucosamine 6-phosphate(2-) [cytosol] + Pyruvate [cytosol] | several | 2.7.1.69 | HMPREF9974_RS03415 and HMPREF9974_RS03415 and unknown gene and HMPREF9974_RS10075 | -
R acetoin diffusion | (R)-Acetoin [extracellular space] <-> (R)-Acetoin [cytosol] | several | - | - | -
acetate transporter | Acetate [extracellular space] <-> Acetate [cytosol] | several | - | - | -
Adenosine Transport Cnt3 | Adenosine [extracellular space] + H+ [extracellular space] <-> Adenosine [cytosol] + H+ [cytosol] | several | - | HMPREF9974_RS09595 | -
Adenosylcobalamin transport via ABC system | Adenosylcobalamin [extracellular space] + ATP [cytosol] + H2O [cytosol] -> Adenosylcobalamin [cytosol] + ADP [cytosol] + H+ [cytosol] + phosphate [cytosol] | several | - | 979220.3.1254_55.peg | -
2-oxoglutarate reversible transport via symport | 2-Oxoglutarate [extracellular space] + H+ [extracellular space] <-> 2-Oxoglutarate [cytosol] + H+ [cytosol] | several | - | HMPREF9974_RS05990 | -
L-alanyl-L-aspartate transport via ABC system | L-alanyl-L-aspartate [extracellular space] + ATP [cytosol] + H2O [cytosol] -> ADP [cytosol] + L-alanyl-L-aspartate [cytosol] + H+ [cytosol] + phosphate [cytosol] | several | - | HMPREF9974_RS00535 or HMPREF9974_RS00525 or HMPREF9974_RS00530 or HMPREF9974_RS05770 or HMPREF9974_RS00540 | -
L-alanyl-L-glutamine transport via ABC system | L-alanyl-L-glutamine [extracellular space] + ATP [cytosol] + H2O [cytosol] -> ADP [cytosol] + L-alanyl-L-glutamine [cytosol] + H+ [cytosol] + phosphate [cytosol] | several | - | HMPREF9974_RS00535 or HMPREF9974_RS00525 or HMPREF9974_RS00530 or HMPREF9974_RS05770 or HMPREF9974_RS00540 | -
L-alanyl-L-glutamate transport via ABC system | L-alanyl-L-glutamate [extracellular space] + ATP [cytosol] + H2O [cytosol] -> ADP [cytosol] + L-alanyl-L-glutamate [cytosol] + H+ [cytosol] + phosphate [cytosol] | several | - | HMPREF9974_RS00535 or HMPREF9974_RS00525 or HMPREF9974_RS00530 or HMPREF9974_RS05770 or HMPREF9974_RS00540 | -
L-alanylglycine transport via ABC system | L-alanylglycine [extracellular space] + ATP [cytosol] + H2O [cytosol] -> ADP [cytosol] + L-alanylglycine [cytosol] + H+ [cytosol] + phosphate [cytosol] | several | - | HMPREF9974_RS00535 or HMPREF9974_RS00525 or HMPREF9974_RS00530 or HMPREF9974_RS05770 or HMPREF9974_RS00540 | -
L-alanyl-L-histidine transport via ABC system | L-alanyl-L-histidine [extracellular space] + ATP [cytosol] + H2O [cytosol] -> ADP [cytosol] + L-alanyl-L-histidine [cytosol] + H+ [cytosol] + phosphate [cytosol] | several | - | HMPREF9974_RS00535 or HMPREF9974_RS00525 or HMPREF9974_RS00530 or HMPREF9974_RS05770 or HMPREF9974_RS00540 | -
L-alanyl-L-leucine transport via ABC system | L-alanyl-L-leucine [extracellular space] + ATP [cytosol] + H2O [cytosol] -> ADP [cytosol] + L-alanyl-L-leucine [cytosol] + H+ [cytosol] + phosphate [cytosol] | several | - | HMPREF9974_RS00535 or HMPREF9974_RS00525 or HMPREF9974_RS00530 or HMPREF9974_RS05770 or HMPREF9974_RS00540 | -
Transport of Alanine via Pat4 | L-alanine [extracellular space] <-> L-alanine [cytosol] | several | - | 979220.3.725.peg or 979220.3.1017.peg or 979220.3.1514.peg | -
L-alanyl-L-threonine transport via ABC system | L-alanyl-L-threonine [extracellular space] + ATP [cytosol] + H2O [cytosol] -> ADP [cytosol] + L-alanyl-L-threonine [cytosol] + H+ [cytosol] + phosphate [cytosol] | several | - | HMPREF9974_RS00535 or HMPREF9974_RS00525 or HMPREF9974_RS00530 or HMPREF9974_RS05770 or HMPREF9974_RS00540 | -
L-alanine transport in via proton symport | L-alanine [extracellular space] + H+ [extracellular space] -> L-alanine [cytosol] + H+ [cytosol] | several | - | HMPREF9974_RS08025 | -
arbutin transport via PEP:Pyr PTS | Arbutin [extracellular space] + Phosphoenolpyruvate [cytosol] -> Arbutin 6-phosphate [cytosol] + Pyruvate [cytosol] | several | - | unknown genes and HMPREF9974_RS10075 and unknown gene | -
arsenobetaine transport in via ABC system | Arsenobetaine [extracellular space] + ATP [cytosol] + H2O [cytosol] -> ADP [cytosol] + Arsenobetaine [cytosol] + H+ [cytosol] + phosphate [cytosol] | several | - | unknown gene and HMPREF9974_RS10505 and unknown gene | -
arsenobetaine transport in via proton symport | Arsenobetaine [extracellular space] + H+ [extracellular space] <-> Arsenobetaine [cytosol] + H+ [cytosol] | several | - | HMPREF9974_RS06025 or HMPREF9974_RS07990 | -
arsenite transport via diffusion | arsenite [extracellular space] <-> arsenite [cytosol] | several | - | HMPREF9974_RS00585 or HMPREF9974_RS11095 or HMPREF9974_RS11090 | -
Arsenate transport via permease | arsenate [extracellular space] <-> arsenate [cytosol] | several | - | HMPREF9974_RS11090 or HMPREF9974_RS00585 or HMPREF9974_RS11095 | -
L-aspartate reversible transport via proton symport | L-aspartate [extracellular space] + H+ [extracellular space] <-> L-aspartate [cytosol] + H+ [cytosol] | several | - | HMPREF9974_RS02555 | -
Biotin transport via ABC system | ATP [cytosol] + Biotin [extracellular space] + H2O [cytosol] -> ADP [cytosol] + Biotin [cytosol] + H+ [cytosol] + phosphate [cytosol] | several | - | 979220.3.1340_16.peg | -
Benzamide transport via proton symport | Benzamide [extracellular space] + H+ [extracellular space] <-> Benzamide [cytosol] + H+ [cytosol] | several | - | - | -
beta-glucuronidase reaction product export Benzoate | benzoate [cytosol] -> benzoate [extracellular space] | several | - | - | -
Calcium transport via proton antiport, irreversible | calcium(2+) [extracellular space] + H+ [cytosol] -> calcium(2+) [cytosol] + H+ [extracellular space] | several | - | - | -
cadmium transport out via ABC system | ATP [cytosol] + Cadmium [cytosol] + H2O [cytosol] -> ADP [cytosol] + Cadmium [extracellular space] + H+ [cytosol] + phosphate [cytosol] | several | 3.6.3.3, 3.6.3.46 | HMPREF9974_RS00565 | -
L-cysteinylglycine transport via ABC system | ATP [cytosol] + L-cysteinylglycine [extracellular space] + H2O [cytosol] -> ADP [cytosol] + L-cysteinylglycine [cytosol] + H+ [cytosol] + phosphate [cytosol] | several | - | HMPREF9974_RS00535 or HMPREF9974_RS00525 or HMPREF9974_RS00530 or HMPREF9974_RS05770 or HMPREF9974_RS00540 | -
choline transport via ABC system | ATP [cytosol] + Choline [extracellular space] + H2O [cytosol] -> ADP [cytosol] + Choline [cytosol] + H+ [cytosol] + phosphate [cytosol] | several | - | ((HMPREF9974_RS04270 or HMPREF9974_RS05850) and (HMPREF9974_RS04260 or HMPREF9974_RS05840) and (HMPREF9974_RS05845 or HMPREF9974_RS04265) and (HMPREF9974_RS05855 or HMPREF9974_RS04275)) or HMPREF9974_RS10510 | -
choline transport via proton symport, reversible | Choline [extracellular space] + H+ [extracellular space] <-> Choline [cytosol] + H+ [cytosol] | several | - | HMPREF9974_RS06545 | -
Choline ABC transport | ATP [cytosol] + Choline sulfate [extracellular space] + H2O [cytosol] -> ADP [cytosol] + Choline sulfate [cytosol] + H+ [cytosol] + phosphate [cytosol] | several | - | (HMPREF9974_RS04275 or HMPREF9974_RS05855) and (HMPREF9974_RS04270 or HMPREF9974_RS05850) and (HMPREF9974_RS04260 or HMPREF9974_RS05840) and (HMPREF9974_RS05845 or HMPREF9974_RS04265) | -
CO2 Transporter via Diffusion | CO2 [extracellular space] <-> CO2 [cytosol] | several | - | - | -
cobalt transport in/out via permease (no H+) | Co2+ [cytosol] <-> Co2+ [extracellular space] | several | - | HMPREF9974_RS02390 or HMPREF9974_RS02525 | -
L-carnitine transport via ABC system | ATP [cytosol] + L-Carnitine [extracellular space] + H2O [cytosol] -> ADP [cytosol] + L-Carnitine [cytosol] + H+ [cytosol] + phosphate [cytosol] | several | - | (HMPREF9974_RS05845 or HMPREF9974_RS04265) and (HMPREF9974_RS05850 or HMPREF9974_RS04270) and (HMPREF9974_RS05840 or HMPREF9974_RS04260) and (HMPREF9974_RS04275 or HMPREF9974_RS05855) | -
Crotono-betaine ABC transport | ATP [cytosol] + crotonobetaine [extracellular space] + H2O [cytosol] -> ADP [cytosol] + crotonobetaine [cytosol] + H+ [cytosol] + phosphate [cytosol] | several | - | unknown genes and HMPREF9974_RS10505 | -
L-cysteine reversible transport via proton symport | L-cysteine [extracellular space] + H+ [extracellular space] <-> L-cysteine [cytosol] + H+ [cytosol] | several | - | - | -
Cytidine Transport in via Proton Symport, Reversible | Cytidine [extracellular space] + H+ [extracellular space] <-> Cytidine [cytosol] + H+ [cytosol] | several | - | HMPREF9974_RS09595 | -
diacetyl transport out via proton antiport | Diacetyl [cytosol] + H+ [extracellular space] -> Diacetyl [extracellular space] + H+ [cytosol] | several | - | - | -
deoxyadenosine transport in via proton symport reversible | 2-deoxyadenosine [extracellular space] + H+ [extracellular space] <-> 2-deoxyadenosine [cytosol] + H+ [cytosol] | several | - | unknown gene and HMPREF9974_RS09595 | -
D-Alanine Transport via Proton Symport | D-alanine [extracellular space] + H+ [extracellular space] <-> D-alanine [cytosol] + H+ [cytosol] | several | - | (HMPREF9974_RS04325 or HMPREF9974_RS08125 or EQW00_RS02040 [WP_001830673.1] or HMPREF9974_RS06720 or WP_001830761.1) or HMPREF9974_RS08025 or ((HMPREF9974_RS04325 or HMPREF9974_RS06720 or WP_001830761.1 or HMPREF9974_RS08125 or EQW00_RS02040 [WP_001830673.1]) and unknown gene) | -
deoxycytidine transport in via proton symport reversible | Deoxycytidine [extracellular space] + H+ [extracellular space] <-> Deoxycytidine [cytosol] + H+ [cytosol] | several | - | HMPREF9974_RS09595 | -
Dextrin uptake via ABC transporter | ATP [cytosol] + Dextrin [extracellular space] + H2O [cytosol] -> ADP [cytosol] + Dextrin [cytosol] + H+ [cytosol] + phosphate [cytosol] | several | - | - | -
Gemcitabine (2,2-difluorodeoxycytidine) Purine nucleoside ABC transporter | ATP [cytosol] + Gemcitabine [extracellular space] + H2O [cytosol] -> ADP [cytosol] + Gemcitabine [cytosol] + H+ [cytosol] + phosphate [cytosol] | several | - | - | -
2,2-Difluorodeoxyuridine export | 2,2-Difluorodeoxyuridine [cytosol] -> 2,2-Difluorodeoxyuridine [extracellular space] | several | - | - | -
deoxyguanosine transport in via proton symport | Deoxyguanosine [extracellular space] + H+ [extracellular space] -> Deoxyguanosine [cytosol] + H+ [cytosol] | several | - | HMPREF9974_RS09595 | -
deoxyinosine transport in via proton symport | Deoxyinosine [extracellular space] + H+ [extracellular space] -> Deoxyinosine [cytosol] + H+ [cytosol] | several | - | HMPREF9974_RS09595 | -
Deoxyribose transport via ABC system | ATP [cytosol] + 2-deoxy-D-ribose [extracellular space] + H2O [cytosol] -> ADP [cytosol] + 2-deoxy-D-ribose [cytosol] + H+ [cytosol] + phosphate [cytosol] | several | - | unknown gene and HMPREF9974_RS06910 and unknown genes | -
d_Serine transport via proton symport | H+ [extracellular space] + D-serine [extracellular space] <-> H+ [cytosol] + D-serine [cytosol] | several | - | HMPREF9974_RS04325 or EQW00_RS02040 [WP_001830673.1] or HMPREF9974_RS08125 or WP_001830761.1 or HMPREF9974_RS06720 | -
deoxyuridine transport in via proton symport | Deoxyuridine [extracellular space] + H+ [extracellular space] -> Deoxyuridine [cytosol] + H+ [cytosol] | several | - | HMPREF9974_RS09595 | -
D-Lactate Transport via Proton Symport | H+ [extracellular space] + D-lactate [extracellular space] <-> H+ [cytosol] + D-lactate [cytosol] | several | - | - | -
ethanol reversible transport via proton symport | Ethanol [extracellular space] + H+ [extracellular space] <-> Ethanol [cytosol] + H+ [cytosol] | several | - | - | -
Fucose 1-phosphate transport via phosphate antiport | L-Fucose 1-phosphate [extracellular space] + 2 phosphate [cytosol] <-> L-Fucose 1-phosphate [cytosol] + 2 phosphate [extracellular space] | several | - | HMPREF9974_RS00430 | -
iron (II) transport via ABC system | ATP [cytosol] + Fe2+ [extracellular space] + H2O [cytosol] -> ADP [cytosol] + Fe2+ [cytosol] + H+ [cytosol] + phosphate [cytosol] | several | - | HMPREF9974_RS05710 or (HMPREF9974_RS06780 or feoB [WP_001832356.1]) | -
iron (III) transport via ABC system | ATP [cytosol] + Fe3+ [extracellular space] + H2O [cytosol] -> ADP [cytosol] + Fe3+ [cytosol] + H+ [cytosol] + phosphate [cytosol] | several | 3.6.3.30 | - | -
Ferrichrome transport via ABC module | ATP [cytosol] + Ferrichrome [extracellular space] + H2O [cytosol] -> ADP [cytosol] + Ferrichrome [cytosol] + H+ [cytosol] + phosphate [cytosol] | several | - | (HMPREF9974_RS10580 and (HMPREF9974_RS10570 or HMPREF9974_RS10575) and (HMPREF9974_RS09520 or HMPREF9974_RS10585)) or (HMPREF9974_RS05595 and HMPREF9974_RS05600) or HMPREF9974_RS05590 | -
iron (III) dicitrate transport via ABC system | ATP [cytosol] + 2 Citrate [extracellular space] + Fe3+ [extracellular space] + H2O [cytosol] -> ADP [cytosol] + 2 Citrate [cytosol] + Fe3+ [cytosol] + H+ [cytosol] + phosphate [cytosol] | several | - | HMPREF9974_RS11315 | -
formate transport in via proton symport | Formate [extracellular space] + H+ [extracellular space] <-> Formate [cytosol] + H+ [cytosol] | several | - | HMPREF9974_RS04415 | -
D-fructose transport via PEP:Pyr PTS | D-Fructose [extracellular space] + Phosphoenolpyruvate [cytosol] -> D-Fructose 1-phosphate [cytosol] + Pyruvate [cytosol] | several | - | unknown gene and HMPREF9974_RS10380 and HMPREF9974_RS10380 and HMPREF9974_RS10380 and HMPREF9974_RS10075 | -
Glucose-6-phosphate transport via phosphate antiport | D-Glucose 6-phosphate [extracellular space] + 2 phosphate [cytosol] -> D-Glucose 6-phosphate [cytosol] + 2 phosphate [extracellular space] | several | - | HMPREF9974_RS00430 | -
Galactitol transport via PEP:Pyr PTS | galactitol [extracellular space] + Phosphoenolpyruvate [cytosol] -> Galactitol 1-phosphate [cytosol] + Pyruvate [cytosol] | several | - | HMPREF9974_RS10075 and unknown genes | -
D-glucosamine transport via PEP:Pyr PTS | D-Glucosamine [extracellular space] + Phosphoenolpyruvate [cytosol] -> D-Glucosamine 6-phosphate [cytosol] + Pyruvate [cytosol] | several | - | unknown gene and HMPREF9974_RS10075 | -
gbbtn[c] ABC transport | ATP [cytosol] + gamma-butyrobetaine [extracellular space] + H2O [cytosol] -> ADP [cytosol] + gamma-butyrobetaine [cytosol] + H+ [cytosol] + phosphate [cytosol] | several | - | HMPREF9974_RS10505 and unknown genes | -
Glycoaldehydye reversible transport | glycolaldehyde [extracellular space] <-> glycolaldehyde [cytosol] | several | - | - | -
D-gluconate transport via proton symport, reversible | D-gluconate [extracellular space] + H+ [extracellular space] <-> D-gluconate [cytosol] + H+ [cytosol] | several | - | HMPREF9974_RS04140 | -
D-glucose transport via ABC system | ATP [cytosol] + D-glucose [extracellular space] + H2O [cytosol] -> ADP [cytosol] + D-glucose [cytosol] + H+ [cytosol] + phosphate [cytosol] | several | 3.6.3.17 | - | -
D-glucose transport via PEP:Pyr PTS | D-glucose [extracellular space] + Phosphoenolpyruvate [cytosol] -> D-Glucose 6-phosphate [cytosol] + Pyruvate [cytosol] | several | - | (HMPREF9974_RS06840 and (HMPREF9974_RS09300 or HMPREF9974_RS06840) and HMPREF9974_RS06840) or ((HMPREF9974_RS09300 or HMPREF9974_RS06840) and HMPREF9974_RS06840 and HMPREF9974_RS10075 and unknown gene and HMPREF9974_RS06840) | -
L-glutamine transport via ABC system | ATP [cytosol] + L-glutamine [extracellular space] + H2O [cytosol] -> ADP [cytosol] + L-glutamine [cytosol] + H+ [cytosol] + phosphate [cytosol] | several | 3.6.3.21 | 979220.3.2056_24.peg | -
L-glutamate transport via ABC system | ATP [cytosol] + L-glutamate [extracellular space] + H2O [cytosol] -> ADP [cytosol] + L-glutamate [cytosol] + H+ [cytosol] + phosphate [cytosol] | several | 3.6.3.21 | HMPREF9974_RS01550 | -
L-glutamate transport via proton symport, reversible | L-glutamate [extracellular space] + H+ [extracellular space] <-> L-glutamate [cytosol] + H+ [cytosol] | several | - | HMPREF9974_RS02555 | -
Glycyl-L-asparagine transport via ABC system | ATP [cytosol] + Glycyl-L-asparagine [extracellular space] + H2O [cytosol] -> ADP [cytosol] + Glycyl-L-asparagine [cytosol] + H+ [cytosol] + phosphate [cytosol] | several | - | HMPREF9974_RS00535 or HMPREF9974_RS00525 or HMPREF9974_RS00530 or HMPREF9974_RS05770 or HMPREF9974_RS00540 | -
Glycyl-L-aspartate transport via ABC system | ATP [cytosol] + Glycyl-L-aspartate [extracellular space] + H2O [cytosol] -> ADP [cytosol] + Glycyl-L-aspartate [cytosol] + H+ [cytosol] + phosphate [cytosol] | several | - | HMPREF9974_RS00535 or HMPREF9974_RS00525 or HMPREF9974_RS00530 or HMPREF9974_RS05770 or HMPREF9974_RS00540 | -
Glycine betaine transport via ABC system | ATP [cytosol] + glycine betaine [extracellular space] + H2O [cytosol] -> ADP [cytosol] + glycine betaine [cytosol] + H+ [cytosol] + phosphate [cytosol] | several | - | (unknown gene and HMPREF9974_RS10505 and unknown gene) or HMPREF9974_RS10505 | -
Glycine betaine transport via proton symport, reversible | glycine betaine [extracellular space] + H+ [extracellular space] <-> glycine betaine [cytosol] + H+ [cytosol] | several | - | HMPREF9974_RS07990 or HMPREF9974_RS06025 | -
glycerol-3-phosphate transport in via proton symport irreversible | Glycerol 3-phosphate [extracellular space] + H+ [extracellular space] -> Glycerol 3-phosphate [cytosol] + H+ [cytosol] | several | - | HMPREF9974_RS04125 or WP_002456677.1 | -
Gly-Cys ABC transporter | ATP [cytosol] + Gly-Cys [extracellular space] + H2O [cytosol] -> ADP [cytosol] + Gly-Cys [cytosol] + H+ [cytosol] + phosphate [cytosol] | several | - | HMPREF9974_RS00535 or HMPREF9974_RS00525 or HMPREF9974_RS00530 or HMPREF9974_RS05770 or HMPREF9974_RS00540 | -
Glycerol Transport via Channel | Glycerol [cytosol] <-> Glycerol [extracellular space] | several | - | HMPREF9974_RS07755 | -
Glycyl-L-glutamine transport via ABC system | ATP [cytosol] + Glycyl-L-glutamine [extracellular space] + H2O [cytosol] -> ADP [cytosol] + Glycyl-L-glutamine [cytosol] + H+ [cytosol] + phosphate [cytosol] | several | - | HMPREF9974_RS00535 or HMPREF9974_RS00525 or HMPREF9974_RS00530 or HMPREF9974_RS05770 or HMPREF9974_RS00540 | -
Glycyl-L-glutamate transport via ABC system | ATP [cytosol] + Glycyl-L-glutamate [extracellular space] + H2O [cytosol] -> ADP [cytosol] + Glycyl-L-glutamate [cytosol] + H+ [cytosol] + phosphate [cytosol] | several | - | HMPREF9974_RS00535 or HMPREF9974_RS00525 or HMPREF9974_RS00530 or HMPREF9974_RS05770 or HMPREF9974_RS00540 | -
Transport of Glycylleucine by the Apical Pept1 Amino Acid Transporters | Glycylleucine [extracellular space] + H+ [extracellular space] -> Glycylleucine [cytosol] + H+ [cytosol] | several | - | HMPREF9974_RS00535 or HMPREF9974_RS00525 or HMPREF9974_RS00530 or HMPREF9974_RS05770 or HMPREF9974_RS00540 | -
Glycyl-L-methionine transport via ABC system | ATP [cytosol] + Glycyl-L-methionine [extracellular space] + H2O [cytosol] -> ADP [cytosol] + Glycyl-L-methionine [cytosol] + H+ [cytosol] + phosphate [cytosol] | several | - | HMPREF9974_RS00535 or HMPREF9974_RS00525 or HMPREF9974_RS00530 or HMPREF9974_RS05770 or HMPREF9974_RS00540 | -
Glycyl-L-phenylalanine transport via ABC system | ATP [cytosol] + Glycylphenylalanine [extracellular space] + H2O [cytosol] -> ADP [cytosol] + Glycylphenylalanine [cytosol] + H+ [cytosol] + phosphate [cytosol] | several | - | HMPREF9974_RS00535 or HMPREF9974_RS00525 or HMPREF9974_RS00530 or HMPREF9974_RS05770 or HMPREF9974_RS00540 | -

Subsystem: Transport, extracellular